Biosynthesis of secondary metabolites - Paracoccus suum (part 1 of 2)
KEGG pathway pars01110
Organism: Paracoccus suum (Prokaryotes > Bacteria > Alphaproteobacteria > Paracoccus)
The steps and any description are KEGG's general ones. This genome's genes are matched to them by orthology.
Only part of this genome's gene assignments is listed here.
Class: Pathway map

Valine/isoleucine biosynthesis, pyruvate => valine / 2-oxobutanoate => isoleucine (module M00019, complete in this genome):
Step 1: Pyruvate <=> (S)-2-Acetolactate. (S)-2-Acetolactate + CO2 <=> 2 Pyruvate (R00226, EC 2.2.1.6). Catalysed by acetolactate synthase I/II/III large subunit: DRW48_01870, DRW48_05020, DRW48_11260, DRW48_13355; acetolactate synthase I/III small subunit: DRW48_01875.
Step 2: (S)-2-Acetolactate <=> 3-Hydroxy-3-methyl-2-oxobutanoic acid (R05071, EC 1.1.1.86). Catalysed by ketol-acid reductoisomerase: DRW48_08760.
Step 3: 3-Hydroxy-3-methyl-2-oxobutanoic acid <=> (R)-2,3-Dihydroxy-3-methylbutanoate. (R)-2,3-Dihydroxy-3-methylbutanoate + NADP+ <=> 3-Hydroxy-3-methyl-2-oxobutanoic acid + NADPH + H+ (R04440, EC 1.1.1.86). Catalysed by ketol-acid reductoisomerase: DRW48_08760.
  Alternative to steps 2-3: (S)-2-Acetolactate => (R)-2,3-Dihydroxy-3-methylbutanoate. (R)-2,3-Dihydroxy-3-methylbutanoate + NADP+ <=> (S)-2-Acetolactate + NADPH + H+ (R04439, EC 1.1.1.86). Catalysed by ketol-acid reductoisomerase: DRW48_08760.
Step 4: (R)-2,3-Dihydroxy-3-methylbutanoate <=> 3-Methyl-2-oxobutanoic acid. (R)-2,3-Dihydroxy-3-methylbutanoate <=> 3-Methyl-2-oxobutanoic acid + H2O (R04441, EC 4.2.1.9). Catalysed by dihydroxy-acid dehydratase: ilvD (DRW48_01730).
Step 5: 3-Methyl-2-oxobutanoic acid <=> L-Valine. L-Valine + 2-Oxoglutarate <=> 3-Methyl-2-oxobutanoic acid + L-Glutamate (R01214, EC 2.6.1.42). Catalysed by branched-chain amino acid aminotransferase: DRW48_01500.
Step 6: New starting compound: 2-Oxobutanoate <=> (S)-2-Aceto-2-hydroxybutanoate. Pyruvate + 2-Oxobutanoate <=> (S)-2-Aceto-2-hydroxybutanoate + CO2 (R08648, EC 2.2.1.6). Catalysed by acetolactate synthase I/II/III large subunit: DRW48_01870, DRW48_05020, DRW48_11260, DRW48_13355; acetolactate synthase I/III small subunit: DRW48_01875.
Step 7: (S)-2-Aceto-2-hydroxybutanoate <=> (R)-3-Hydroxy-3-methyl-2-oxopentanoate (R05069, EC 1.1.1.86). Catalysed by ketol-acid reductoisomerase: DRW48_08760.
Step 8: (R)-3-Hydroxy-3-methyl-2-oxopentanoate <=> (R)-2,3-Dihydroxy-3-methylpentanoate. (R)-2,3-Dihydroxy-3-methylpentanoate + NADP+ <=> (R)-3-Hydroxy-3-methyl-2-oxopentanoate + NADPH + H+ (R05068, EC 1.1.1.86). Catalysed by ketol-acid reductoisomerase: DRW48_08760.
Step 9: (R)-2,3-Dihydroxy-3-methylpentanoate <=> (S)-3-Methyl-2-oxopentanoic acid. (R)-2,3-Dihydroxy-3-methylpentanoate <=> (S)-3-Methyl-2-oxopentanoic acid + H2O (R05070, EC 4.2.1.9). Catalysed by dihydroxy-acid dehydratase: ilvD.
Step 10: (S)-3-Methyl-2-oxopentanoic acid <=> L-Isoleucine. L-Isoleucine + 2-Oxoglutarate <=> (S)-3-Methyl-2-oxopentanoic acid + L-Glutamate (R02199, EC 2.6.1.42). Catalysed by branched-chain amino acid aminotransferase: DRW48_01500.

Shikimate pathway, phosphoenolpyruvate + erythrose-4P => chorismate (module M00022, complete in this genome):
Step 1: Phosphoenolpyruvate + D-Erythrose 4-phosphate <=> 2-Dehydro-3-deoxy-D-arabino-heptonate 7-phosphate. Phosphoenolpyruvate + D-Erythrose 4-phosphate + H2O <=> 2-Dehydro-3-deoxy-D-arabino-heptonate 7-phosphate + Orthophosphate (R01826, EC 2.5.1.54). Catalysed by 3-deoxy-7-phosphoheptulonate synthase: DRW48_10055.
Step 2: 2-Dehydro-3-deoxy-D-arabino-heptonate 7-phosphate <=> 3-Dehydroquinate. 2-Dehydro-3-deoxy-D-arabino-heptonate 7-phosphate <=> 3-Dehydroquinate + Orthophosphate (R03083, EC 4.2.3.4). Catalysed by shikimate kinase / 3-dehydroquinate synthase: DRW48_13790.
Step 3: 3-Dehydroquinate <=> 3-Dehydroshikimate. 3-Dehydroquinate <=> 3-Dehydroshikimate + H2O (R03084, EC 4.2.1.10). Catalysed by 3-dehydroquinate dehydratase II: aroQ (DRW48_03295).
Step 4: 3-Dehydroshikimate <=> Shikimate. Shikimate + NADP+ <=> 3-Dehydroshikimate + NADPH + H+ (R02413, EC 1.1.1.25). Catalysed by shikimate dehydrogenase: DRW48_03725.
Step 5: Shikimate <=> Shikimate 3-phosphate. ATP + Shikimate <=> ADP + Shikimate 3-phosphate (R02412, EC 2.7.1.71). Catalysed by shikimate kinase: DRW48_13795; shikimate kinase / 3-dehydroquinate synthase: DRW48_13790.
Step 6: Shikimate 3-phosphate <=> 5-O-(1-Carboxyvinyl)-3-phosphoshikimate. Phosphoenolpyruvate + Shikimate 3-phosphate <=> Orthophosphate + 5-O-(1-Carboxyvinyl)-3-phosphoshikimate (R03460, EC 2.5.1.19). Catalysed by 3-phosphoshikimate 1-carboxyvinyltransferase: aroA (DRW48_15360).
Step 7: 5-O-(1-Carboxyvinyl)-3-phosphoshikimate <=> Chorismate. 5-O-(1-Carboxyvinyl)-3-phosphoshikimate <=> Chorismate + Orthophosphate (R01714, EC 4.2.3.5). Catalysed by chorismate synthase: DRW48_02555.

Glyoxylate cycle (module M00012, complete in this genome):
Step 1: Acetyl-CoA + Oxaloacetate <=> Citrate. Citrate + CoA <=> Acetyl-CoA + H2O + Oxaloacetate (R00351, EC 2.3.3.1, 2.3.3.5). Catalysed by citrate synthase: gltA (DRW48_08040); 2-methylcitrate synthase: DRW48_04380.
Step 2: Citrate <=> cis-Aconitate. Citrate <=> cis-Aconitate + H2O (R01325, EC 4.2.1.3). Catalysed by aconitate hydratase: acnA (DRW48_00595).
Step 3: cis-Aconitate <=> Isocitrate. Isocitrate <=> cis-Aconitate + H2O (R01900, EC 4.2.1.3). Catalysed by aconitate hydratase: acnA.
Step 4: Isocitrate <=> Glyoxylate. Isocitrate <=> Succinate + Glyoxylate (R00479, EC 4.1.3.1). Catalysed by isocitrate/methylisocitrate lyase: DRW48_04360.
Step 5: Acetyl-CoA + Glyoxylate <=> (S)-Malate. (S)-Malate + CoA <=> Acetyl-CoA + H2O + Glyoxylate (R00472, EC 2.3.3.9). Catalysed by malate synthase: DRW48_12530.
Step 6: (S)-Malate <=> Oxaloacetate. (S)-Malate + NAD+ <=> Oxaloacetate + NADH + H+ (R00342, EC 1.1.1.37). Catalysed by malate dehydrogenase: mdh (DRW48_15150).

Leucine biosynthesis, 2-oxoisovalerate => 2-oxoisocaproate (module M00432, complete in this genome):
Step 1: 3-Methyl-2-oxobutanoic acid + Acetyl-CoA <=> alpha-Isopropylmalate. alpha-Isopropylmalate + CoA <=> Acetyl-CoA + 3-Methyl-2-oxobutanoic acid + H2O (R01213, EC 2.3.3.13). Catalysed by 2-isopropylmalate synthase: DRW48_06830, DRW48_12720.
Step 2: alpha-Isopropylmalate <=> (2R,3S)-3-Isopropylmalate. alpha-Isopropylmalate <=> 2-Isopropylmaleate + H2O (R03968, EC 4.2.1.33). Catalysed by 3-isopropylmalate/(R)-2-methylmalate dehydratase large subunit: leuC (DRW48_02445); 3-isopropylmalate/(R)-2-methylmalate dehydratase small subunit: leuD (DRW48_02455). Then: (2R,3S)-3-Isopropylmalate <=> 2-Isopropylmaleate + H2O (R04001, EC 4.2.1.33). Catalysed by 3-isopropylmalate/(R)-2-methylmalate dehydratase large subunit: leuC; 3-isopropylmalate/(R)-2-methylmalate dehydratase small subunit: leuD.
Step 3: (2R,3S)-3-Isopropylmalate => 4-Methyl-2-oxopentanoate. (2R,3S)-3-Isopropylmalate + NAD+ <=> (2S)-2-Isopropyl-3-oxosuccinate + NADH + H+ (R04426, EC 1.1.1.85). Catalysed by 3-isopropylmalate dehydrogenase: leuB (DRW48_05540). Then: 4-Methyl-2-oxopentanoate + CO2 <=> (2S)-2-Isopropyl-3-oxosuccinate (R01652). Non-enzymatic.

dTDP-L-Rha biosynthesis, Glc-1P => dTDP-L-Rha (module M00793, complete in this genome):
Step 1: D-Glucose 1-phosphate <=> dTDP-glucose. dTTP + D-Glucose 1-phosphate <=> Diphosphate + dTDP-glucose (R02328, EC 2.7.7.24). Catalysed by glucose-1-phosphate thymidylyltransferase: rfbA (DRW48_13015).
Step 2: dTDP-glucose <=> dTDP-4-oxo-6-deoxy-D-glucose. dTDP-glucose <=> dTDP-4-oxo-6-deoxy-D-glucose + H2O (R06513, EC 4.2.1.46). Catalysed by dTDP-glucose 4,6-dehydratase: rfbB (DRW48_13025).
Step 3: dTDP-4-oxo-6-deoxy-D-glucose <=> dTDP-4-dehydro-beta-L-rhamnose (R06514, EC 5.1.3.13). Catalysed by dTDP-4-dehydrorhamnose 3,5-epimerase: rfbC (DRW48_13030).
Step 4: dTDP-4-dehydro-beta-L-rhamnose <=> dTDP-L-rhamnose. dTDP-L-rhamnose + NADP+ <=> dTDP-4-dehydro-beta-L-rhamnose + NADPH + H+ (R02777, EC 1.1.1.133). Catalysed by dTDP-4-dehydrorhamnose reductase: rfbD (DRW48_13020).

Cysteine biosynthesis, serine => cysteine (module M00021, complete in this genome):
Step 1: L-Serine <=> O-Acetyl-L-serine. L-Serine + Acetyl-CoA <=> O-Acetyl-L-serine + CoA (R00586, EC 2.3.1.30). Catalysed by serine O-acetyltransferase: cysE (DRW48_11025).
Step 2: O-Acetyl-L-serine + Hydrogen sulfide <=> L-Cysteine. O-Acetyl-L-serine + Hydrogen sulfide <=> L-Cysteine + Acetate (R00897, EC 2.5.1.47). Catalysed by cysteine synthase: DRW48_11855.

Photorespiration (module M00532, partly present):
Step 1: D-Ribulose 1,5-bisphosphate <=> 2-Phosphoglycolate + 3-Phospho-D-glycerate. D-Ribulose 1,5-bisphosphate + Oxygen <=> 3-Phospho-D-glycerate + 2-Phosphoglycolate (R03140, EC 4.1.1.39). Catalysed by ribulose-bisphosphate carboxylase large chain: DRW48_12605; ribulose-bisphosphate carboxylase small chain: DRW48_12610.
Step 2: 2-Phosphoglycolate <=> Glycolate. 2-Phosphoglycolate + H2O <=> Glycolate + Orthophosphate (R01334, EC 3.1.3.18). Catalysed by phosphoglycolate phosphatase: DRW48_00025, DRW48_06520, gph (DRW48_12630).
Step 3: Glycolate + Oxygen <=> Glyoxylate + Hydrogen peroxide (R00475, EC 1.1.3.15). Catalysed by glycolate dehydrogenase FAD-linked subunit: DRW48_15620; glycolate dehydrogenase FAD-binding subunit: DRW48_15615; glycolate dehydrogenase iron-sulfur subunit: DRW48_15610.
Step 4: Hydrogen peroxide <=> Oxygen. 2 Hydrogen peroxide <=> Oxygen + 2 H2O (R00009, EC 1.11.1.6). Catalysed by catalase: DRW48_03395.
Step 5: From the product of step 3: Glyoxylate + L-Glutamate <=> 2-Oxoglutarate + Glycine. Glycine + 2-Oxoglutarate <=> Glyoxylate + L-Glutamate (R00372, EC 2.6.1.44). Catalysed by alanine-glyoxylate transaminase / serine-glyoxylate transaminase / serine-pyruvate transaminase: DRW48_06680.
  Alternative to step 5: Glyoxylate => Glycine. L-Alanine + Glyoxylate <=> Pyruvate + Glycine (R00369, EC 2.6.1.44). Catalysed by alanine-glyoxylate transaminase / serine-glyoxylate transaminase / serine-pyruvate transaminase: DRW48_06680.
Step 6: Glycine <=> L-Serine. 5,10-Methylenetetrahydrofolate + Glycine + H2O <=> Tetrahydrofolate + L-Serine (R00945, EC 2.1.2.1). Catalysed by glycine hydroxymethyltransferase: DRW48_12880.
Step 7: L-Serine + Glyoxylate <=> Hydroxypyruvate + Glycine (R00588, EC 2.6.1.45). Catalysed by alanine-glyoxylate transaminase / serine-glyoxylate transaminase / serine-pyruvate transaminase: DRW48_06680.
Step 8: Hydroxypyruvate <=> D-Glycerate. D-Glycerate + NAD+ <=> Hydroxypyruvate + NADH + H+ (R01388, EC 1.1.1.26, 1.1.1.81). Catalysed by glyoxylate reductase: DRW48_15515; glyoxylate/hydroxypyruvate reductase: DRW48_06795. Alternatively: D-Glycerate + NADP+ <=> Hydroxypyruvate + NADPH + H+ (R01392, EC 1.1.1.79, 1.1.1.81). Catalysed by glyoxylate/hydroxypyruvate reductase: DRW48_06795.
Step 9: D-Glycerate <=> 3-Phospho-D-glycerate. Reaction R01514.
Step 10: From the product of step 7: Glycine <=> Ammonia. Glycine + Tetrahydrofolate + NAD+ <=> 5,10-Methylenetetrahydrofolate + Ammonia + CO2 + NADH + H+ (R01221, EC 1.4.1.27). Catalysed by glycine cleavage system P protein (glycine dehydrogenase): gcvP (DRW48_03265); dihydrolipoyl dehydrogenase: lpdA (DRW48_15195), lpdA (DRW48_15580); glycine cleavage system T protein (aminomethyltransferase): DRW48_03280; glycine cleavage system H protein: gcvH (DRW48_03275).

Histidine biosynthesis, PRPP => histidine (module M00026, partly present):
Step 1: 5-Phospho-alpha-D-ribose 1-diphosphate <=> 1-(5-Phospho-D-ribosyl)-ATP. 1-(5-Phospho-D-ribosyl)-ATP + Diphosphate <=> ATP + 5-Phospho-alpha-D-ribose 1-diphosphate (R01071, EC 2.4.2.17). Catalysed by ATP phosphoribosyltransferase: DRW48_02205.
Step 2: 1-(5-Phospho-D-ribosyl)-ATP <=> Phosphoribosyl-AMP. 1-(5-Phospho-D-ribosyl)-ATP + H2O <=> Phosphoribosyl-AMP + Diphosphate (R04035, EC 3.6.1.31). Catalysed by phosphoribosyl-ATP pyrophosphohydrolase: DRW48_02245.
Step 3: Phosphoribosyl-AMP <=> 5-(5-Phospho-D-ribosylaminoformimino)-1-(5-phosphoribosyl)-imidazole-4-carboxamide. Phosphoribosyl-AMP + H2O <=> 5-(5-Phospho-D-ribosylaminoformimino)-1-(5-phosphoribosyl)-imidazole-4-carboxamide (R04037, EC 3.5.4.19). Catalysed by phosphoribosyl-AMP cyclohydrolase: DRW48_10770.
Step 4: 5-(5-Phospho-D-ribosylaminoformimino)-1-(5-phosphoribosyl)-imidazole-4-carboxamide <=> N-(5'-Phospho-D-1'-ribulosylformimino)-5-amino-1-(5''-phospho-D-ribosyl)-4-imidazolecarboxamide (R04640, EC 5.3.1.16). Catalysed by phosphoribosylformimino-5-aminoimidazole carboxamide ribotide isomerase: hisA (DRW48_02235).
Step 5: N-(5'-Phospho-D-1'-ribulosylformimino)-5-amino-1-(5''-phospho-D-ribosyl)-4-imidazolecarboxamide <=> D-erythro-1-(Imidazol-4-yl)glycerol 3-phosphate. N-(5'-Phospho-D-1'-ribulosylformimino)-5-amino-1-(5''-phospho-D-ribosyl)-4-imidazolecarboxamide + L-Glutamine <=> D-erythro-1-(Imidazol-4-yl)glycerol 3-phosphate + 1-(5'-Phosphoribosyl)-5-amino-4-imidazolecarboxamide + L-Glutamate (R04558, EC 4.3.2.10). Catalysed by imidazole glycerol-phosphate synthase subunit HisF: DRW48_02240; imidazole glycerol-phosphate synthase subunit HisH: DRW48_02225.
Step 6: D-erythro-1-(Imidazol-4-yl)glycerol 3-phosphate <=> 3-(Imidazol-4-yl)-2-oxopropyl phosphate. D-erythro-1-(Imidazol-4-yl)glycerol 3-phosphate <=> 3-(Imidazol-4-yl)-2-oxopropyl phosphate + H2O (R03457, EC 4.2.1.19). Catalysed by imidazoleglycerol-phosphate dehydratase: DRW48_02220.
Step 7: 3-(Imidazol-4-yl)-2-oxopropyl phosphate <=> L-Histidinol phosphate. L-Histidinol phosphate + 2-Oxoglutarate <=> 3-(Imidazol-4-yl)-2-oxopropyl phosphate + L-Glutamate (R03243, EC 2.6.1.9). Catalysed by histidinol-phosphate aminotransferase: DRW48_02735, DRW48_12005.
Step 8: L-Histidinol phosphate <=> L-Histidinol. Reaction R03013.
Step 9: L-Histidinol <=> L-Histidinal. L-Histidinol + NAD+ <=> L-Histidinal + NADH + H+ (R03012, EC 1.1.1.23). Catalysed by histidinol dehydrogenase: hisD (DRW48_14095).
Step 10: L-Histidinal <=> L-Histidine. L-Histidinal + H2O + NAD+ <=> L-Histidine + NADH + H+ (R01163, EC 1.1.1.23). Catalysed by histidinol dehydrogenase: hisD.

Riboflavin biosynthesis, plants and bacteria, GTP => riboflavin/FMN/FAD (module M00125, partly present):
Step 1: GTP <=> 2,5-Diamino-6-(5-phospho-D-ribosylamino)pyrimidin-4(3H)-one. GTP + 4 H2O <=> Formate + 2,5-Diamino-6-(5-phospho-D-ribosylamino)pyrimidin-4(3H)-one + 2 Orthophosphate (R00425, EC 3.5.4.25). Catalysed by GTP cyclohydrolase II: ribA (DRW48_04505); 3,4-dihydroxy 2-butanone 4-phosphate synthase / GTP cyclohydrolase II: ribB (DRW48_12345).
Step 2: 2,5-Diamino-6-(5-phospho-D-ribosylamino)pyrimidin-4(3H)-one <=> 5-Amino-6-(5'-phosphoribosylamino)uracil. 2,5-Diamino-6-(5-phospho-D-ribosylamino)pyrimidin-4(3H)-one + H2O <=> 5-Amino-6-(5'-phosphoribosylamino)uracil + Ammonia (R03459, EC 3.5.4.26). Catalysed by diaminohydroxyphosphoribosylaminopyrimidine deaminase / 5-amino-6-(5-phosphoribosylamino)uracil reductase: ribD (DRW48_10715).
Step 3: 5-Amino-6-(5'-phosphoribosylamino)uracil <=> 5-Amino-6-(5'-phospho-D-ribitylamino)uracil. 5-Amino-6-(5'-phospho-D-ribitylamino)uracil + NADP+ <=> 5-Amino-6-(5'-phosphoribosylamino)uracil + NADPH + H+ (R03458, EC 1.1.1.193). Catalysed by diaminohydroxyphosphoribosylaminopyrimidine deaminase / 5-amino-6-(5-phosphoribosylamino)uracil reductase: ribD.
Step 4: 5-Amino-6-(5'-phospho-D-ribitylamino)uracil <=> 5-Amino-6-(1-D-ribitylamino)uracil. Reaction R07280.
Step 5: New starting compound: D-Ribulose 5-phosphate <=> L-3,4-Dihydroxybutan-2-one 4-phosphate. D-Ribulose 5-phosphate <=> L-3,4-Dihydroxybutan-2-one 4-phosphate + Formate (R07281, EC 4.1.99.12). Catalysed by 3,4-dihydroxy 2-butanone 4-phosphate synthase / GTP cyclohydrolase II: ribB.
Step 6: 5-Amino-6-(1-D-ribitylamino)uracil + L-3,4-Dihydroxybutan-2-one 4-phosphate <=> 6,7-Dimethyl-8-(D-ribityl)lumazine. 5-Amino-6-(1-D-ribitylamino)uracil + L-3,4-Dihydroxybutan-2-one 4-phosphate <=> 6,7-Dimethyl-8-(D-ribityl)lumazine + 2 H2O + Orthophosphate (R04457, EC 2.5.1.78). Catalysed by 6,7-dimethyl-8-ribityllumazine synthase: DRW48_12350.
Step 7: 6,7-Dimethyl-8-(D-ribityl)lumazine <=> Riboflavin. 2 6,7-Dimethyl-8-(D-ribityl)lumazine <=> Riboflavin + 5-Amino-6-(1-D-ribitylamino)uracil (R00066, EC 2.5.1.9). Catalysed by riboflavin synthase: DRW48_11990.
Step 8: Riboflavin <=> FMN. ATP + Riboflavin <=> ADP + FMN (R00549, EC 2.7.1.26). Catalysed by riboflavin kinase / FMN adenylyltransferase: DRW48_15720.
Step 9: FMN <=> FAD. ATP + FMN <=> Diphosphate + FAD (R00161, EC 2.7.7.2). Catalysed by riboflavin kinase / FMN adenylyltransferase: DRW48_15720.

C5 isoprenoid biosynthesis, non-mevalonate pathway (module M00096, partly present):
Step 1: D-Glyceraldehyde 3-phosphate + Pyruvate <=> 1-Deoxy-D-xylulose 5-phosphate. Pyruvate + D-Glyceraldehyde 3-phosphate <=> 1-Deoxy-D-xylulose 5-phosphate + CO2 (R05636, EC 2.2.1.7). Catalysed by 1-deoxy-D-xylulose-5-phosphate synthase: dxs (DRW48_05780).
Step 2: 1-Deoxy-D-xylulose 5-phosphate <=> 2-C-Methyl-D-erythritol 4-phosphate. 2-C-Methyl-D-erythritol 4-phosphate + NADP+ <=> 1-Deoxy-D-xylulose 5-phosphate + NADPH + H+ (R05688, EC 1.1.1.267). Catalysed by 1-deoxy-D-xylulose-5-phosphate reductoisomerase: DRW48_06740.
Step 3: 2-C-Methyl-D-erythritol 4-phosphate <=> 4-(Cytidine 5'-diphospho)-2-C-methyl-D-erythritol. 2-C-Methyl-D-erythritol 4-phosphate + CTP <=> 4-(Cytidine 5'-diphospho)-2-C-methyl-D-erythritol + Diphosphate (R05633, EC 2.7.7.60). Catalysed by 2-C-methyl-D-erythritol 4-phosphate cytidylyltransferase / 2-C-methyl-D-erythritol 2,4-cyclodiphosphate synthase: DRW48_10050.
Step 4: 4-(Cytidine 5'-diphospho)-2-C-methyl-D-erythritol <=> 2-Phospho-4-(cytidine 5'-diphospho)-2-C-methyl-D-erythritol. 4-(Cytidine 5'-diphospho)-2-C-methyl-D-erythritol + ATP <=> 2-Phospho-4-(cytidine 5'-diphospho)-2-C-methyl-D-erythritol + ADP (R05634, EC 2.7.1.148). Catalysed by 4-diphosphocytidyl-2-C-methyl-D-erythritol kinase: DRW48_04690.
Step 5: 2-Phospho-4-(cytidine 5'-diphospho)-2-C-methyl-D-erythritol <=> 2-C-Methyl-D-erythritol 2,4-cyclodiphosphate. 2-Phospho-4-(cytidine 5'-diphospho)-2-C-methyl-D-erythritol <=> 2-C-Methyl-D-erythritol 2,4-cyclodiphosphate + CMP (R05637, EC 4.6.1.12). Catalysed by 2-C-methyl-D-erythritol 4-phosphate cytidylyltransferase / 2-C-methyl-D-erythritol 2,4-cyclodiphosphate synthase: DRW48_10050.
Step 6: 2-C-Methyl-D-erythritol 2,4-cyclodiphosphate <=> 1-Hydroxy-2-methyl-2-butenyl 4-diphosphate. 2-C-Methyl-D-erythritol 2,4-cyclodiphosphate + 2 Reduced ferredoxin <=> 1-Hydroxy-2-methyl-2-butenyl 4-diphosphate + H2O + 2 Oxidized ferredoxin (R08689, EC 1.17.7.1). Catalysed by (E)-4-hydroxy-3-methylbut-2-enyl-diphosphate synthase: DRW48_07175. Alternatively: 1-Hydroxy-2-methyl-2-butenyl 4-diphosphate + H2O + Oxidized flavodoxin <=> 2-C-Methyl-D-erythritol 2,4-cyclodiphosphate + Reduced flavodoxin (R10859, EC 1.17.7.3). Catalysed by (E)-4-hydroxy-3-methylbut-2-enyl-diphosphate synthase: DRW48_07175.
Step 7: 1-Hydroxy-2-methyl-2-butenyl 4-diphosphate <=> Isopentenyl diphosphate. 1-Hydroxy-2-methyl-2-butenyl 4-diphosphate + 2 Reduced ferredoxin + 2 H+ <=> Isopentenyl diphosphate + 2 Oxidized ferredoxin + H2O (R05884, EC 1.17.7.4). Catalysed by 4-hydroxy-3-methylbut-2-en-1-yl diphosphate reductase: DRW48_06860.
Step 8: Isopentenyl diphosphate <=> Dimethylallyl diphosphate. Reaction R01123.

Lysine biosynthesis, DAP aminotransferase pathway, aspartate => lysine (module M00527, partly present):
Step 1: L-Aspartate <=> 4-Phospho-L-aspartate. ATP + L-Aspartate <=> ADP + 4-Phospho-L-aspartate (R00480, EC 2.7.2.4). Catalysed by aspartate kinase: DRW48_06555.
Step 2: 4-Phospho-L-aspartate <=> L-Aspartate 4-semialdehyde. L-Aspartate 4-semialdehyde + Orthophosphate + NADP+ <=> 4-Phospho-L-aspartate + NADPH + H+ (R02291, EC 1.2.1.11). Catalysed by aspartate-semialdehyde dehydrogenase: DRW48_02370.
Step 3: L-Aspartate 4-semialdehyde <=> (2S,4S)-4-Hydroxy-2,3,4,5-tetrahydrodipicolinate. L-Aspartate 4-semialdehyde + Pyruvate <=> (2S,4S)-4-Hydroxy-2,3,4,5-tetrahydrodipicolinate + H2O (R10147, EC 4.3.3.7). Catalysed by 4-hydroxy-tetrahydrodipicolinate synthase: DRW48_00790, DRW48_01170, DRW48_08355, DRW48_11175, DRW48_11275, DRW48_13980.
Step 4: (2S,4S)-4-Hydroxy-2,3,4,5-tetrahydrodipicolinate <=> 2,3,4,5-Tetrahydrodipicolinate. 2,3,4,5-Tetrahydrodipicolinate + NAD+ + H2O <=> (2S,4S)-4-Hydroxy-2,3,4,5-tetrahydrodipicolinate + NADH + H+ (R04198, EC 1.17.1.8). Catalysed by 4-hydroxy-tetrahydrodipicolinate reductase: DRW48_05255. Alternatively: 2,3,4,5-Tetrahydrodipicolinate + NADP+ + H2O <=> (2S,4S)-4-Hydroxy-2,3,4,5-tetrahydrodipicolinate + NADPH + H+ (R04199, EC 1.17.1.8). Catalysed by 4-hydroxy-tetrahydrodipicolinate reductase: DRW48_05255.
Step 5: 2,3,4,5-Tetrahydrodipicolinate <=> LL-2,6-Diaminoheptanedioate. Reaction R07613.
Step 6: LL-2,6-Diaminoheptanedioate <=> meso-2,6-Diaminoheptanedioate (R02735, EC 5.1.1.7). Catalysed by diaminopimelate epimerase: DRW48_02475, dapF (DRW48_11310).
Step 7: meso-2,6-Diaminoheptanedioate <=> L-Lysine. meso-2,6-Diaminoheptanedioate <=> L-Lysine + CO2 (R00451, EC 4.1.1.20). Catalysed by diaminopimelate decarboxylase: lysA (DRW48_02990).

Heme biosynthesis, plants and bacteria, glutamate => heme (module M00121, partly present):
Step 1: L-Glutamate <=> L-Glutamyl-tRNA(Glu). tRNA(Glu) + L-Glutamate + ATP <=> L-Glutamyl-tRNA(Glu) + Diphosphate + AMP (R05578, EC 6.1.1.17). Catalysed by glutamyl-tRNA synthetase: DRW48_08045, DRW48_15785.
Step 2: L-Glutamyl-tRNA(Glu) <=> (S)-4-Amino-5-oxopentanoate. Reaction R04109.
Step 3: (S)-4-Amino-5-oxopentanoate <=> 5-Aminolevulinate. Reaction R02272.
Step 4: 5-Aminolevulinate <=> Porphobilinogen. 2 5-Aminolevulinate <=> Porphobilinogen + 2 H2O (R00036, EC 4.2.1.24). Catalysed by porphobilinogen synthase: DRW48_07975.
Step 5: Porphobilinogen <=> Hydroxymethylbilane. 4 Porphobilinogen + H2O <=> Hydroxymethylbilane + 4 Ammonia (R00084, EC 2.5.1.61). Catalysed by hydroxymethylbilane synthase: DRW48_12830.
Step 6: Hydroxymethylbilane <=> Uroporphyrinogen III. Hydroxymethylbilane <=> Uroporphyrinogen III + H2O (R03165, EC 4.2.1.75). Catalysed by uroporphyrinogen-III synthase: DRW48_05170.
Step 7: Uroporphyrinogen III <=> Coproporphyrinogen III. Uroporphyrinogen III <=> Coproporphyrinogen III + 4 CO2 (R03197, EC 4.1.1.37). Catalysed by uroporphyrinogen decarboxylase: DRW48_12835.
Step 8: Coproporphyrinogen III <=> Protoporphyrinogen IX. Coproporphyrinogen III + Oxygen <=> Protoporphyrinogen IX + 2 CO2 + 2 H2O (R03220, EC 1.3.3.3). Catalysed by coproporphyrinogen III oxidase: DRW48_14290.
Step 9: Protoporphyrinogen IX => Protoporphyrin. Reaction R03222 or R09489 or R12605.
Step 10: Protoporphyrin <=> Heme. Protoporphyrin + Fe2+ <=> Heme + 2 H+ (R00310, EC 4.98.1.1). Catalysed by protoporphyrin/coproporphyrin ferrochelatase: DRW48_01410.

Tryptophan biosynthesis, chorismate => tryptophan (module M00023, partly present):
Step 1: Chorismate <=> Anthranilate. Chorismate + Ammonia <=> Anthranilate + Pyruvate + H2O (R00985, EC 4.1.3.27). Catalysed by anthranilate synthase component I: DRW48_08955; anthranilate synthase component II: DRW48_08940. Alternatively: Chorismate + L-Glutamine <=> Anthranilate + Pyruvate + L-Glutamate (R00986, EC 4.1.3.27). Catalysed by anthranilate synthase component I: DRW48_08955; anthranilate synthase component II: DRW48_08940.
Step 2: Anthranilate <=> N-(5-Phospho-D-ribosyl)anthranilate. N-(5-Phospho-D-ribosyl)anthranilate + Diphosphate <=> Anthranilate + 5-Phospho-alpha-D-ribose 1-diphosphate (R01073, EC 2.4.2.18). Catalysed by anthranilate phosphoribosyltransferase: trpD (DRW48_08935).
Step 3: N-(5-Phospho-D-ribosyl)anthranilate <=> 1-(2-Carboxyphenylamino)-1-deoxy-D-ribulose 5-phosphate (R03509, EC 5.3.1.24). Catalysed by phosphoribosylanthranilate isomerase: DRW48_08740.
Step 4: 1-(2-Carboxyphenylamino)-1-deoxy-D-ribulose 5-phosphate <=> Indoleglycerol phosphate. 1-(2-Carboxyphenylamino)-1-deoxy-D-ribulose 5-phosphate <=> Indoleglycerol phosphate + CO2 + H2O (R03508, EC 4.1.1.48). Catalysed by indole-3-glycerol phosphate synthase: DRW48_09210.
Step 5: Indoleglycerol phosphate <=> L-Tryptophan. L-Serine + Indoleglycerol phosphate <=> L-Tryptophan + D-Glyceraldehyde 3-phosphate + H2O (R02722, EC 4.2.1.20). Catalysed by tryptophan synthase beta chain: trpB (DRW48_08800).

Ubiquinone biosynthesis, prokaryotes, chorismate (+ polyprenyl-PP) => ubiquinol (module M00117, partly present):
Step 1: Chorismate <=> 4-Hydroxybenzoate. Reaction R01302.
Step 2: 4-Hydroxybenzoate + all-trans-Polyprenyl diphosphate <=> 4-Hydroxy-3-polyprenylbenzoate. all-trans-Polyprenyl diphosphate + 4-Hydroxybenzoate <=> 4-Hydroxy-3-polyprenylbenzoate + Diphosphate (R05000, EC 2.5.1.39). Catalysed by 4-hydroxybenzoate polyprenyltransferase: DRW48_05125.
Step 3: 4-Hydroxy-3-polyprenylbenzoate <=> 2-Polyprenylphenol. Reaction R04985.
Step 4: 2-Polyprenylphenol <=> 2-Polyprenyl-6-hydroxyphenol. Reaction R08768.
Step 5: 2-Polyprenyl-6-hydroxyphenol <=> 2-Polyprenyl-6-methoxyphenol. 2-Polyprenyl-6-hydroxyphenol + S-Adenosyl-L-methionine <=> 2-Polyprenyl-6-methoxyphenol + S-Adenosyl-L-homocysteine (R08769, EC 2.1.1.222). Catalysed by 2-polyprenyl-6-hydroxyphenyl methylase / 3-demethylubiquinone-9 3-methyltransferase: DRW48_01440.
Step 6: 2-Polyprenyl-6-methoxyphenol <=> 2-Methoxy-6-all-trans-polyprenyl-1,4-benzoquinol. 2-Polyprenyl-6-methoxyphenol + Oxygen <=> 2-Methoxy-6-all-trans-polyprenyl-1,4-benzoquinol + H2O (R12658, EC 1.14.13.-). Catalysed by 2-octaprenyl-6-methoxyphenol hydroxylase: DRW48_09860.
Step 7: 2-Methoxy-6-all-trans-polyprenyl-1,4-benzoquinol <=> 5-Methoxy-2-methyl-3-(all-trans-polyprenyl)benzene-1,4-diol. S-Adenosyl-L-methionine + 2-Methoxy-6-all-trans-polyprenyl-1,4-benzoquinol <=> S-Adenosyl-L-homocysteine + 5-Methoxy-2-methyl-3-(all-trans-polyprenyl)benzene-1,4-diol (R09737, EC 2.1.1.201). Catalysed by demethylmenaquinone methyltransferase / 2-methoxy-6-polyprenyl-1,4-benzoquinol methylase: DRW48_05365.
Step 8: 5-Methoxy-2-methyl-3-(all-trans-polyprenyl)benzene-1,4-diol <=> 3-Demethylubiquinol. Reaction R12067.
Step 9: 3-Demethylubiquinol <=> Ubiquinol. S-Adenosyl-L-methionine + 3-Demethylubiquinol <=> S-Adenosyl-L-homocysteine + Ubiquinol (R12657, EC 2.1.1.64). Catalysed by 2-polyprenyl-6-hydroxyphenyl methylase / 3-demethylubiquinone-9 3-methyltransferase: DRW48_01440.

Threonine biosynthesis, aspartate => homoserine => threonine (module M00018, partly present):
Step 1: L-Aspartate <=> 4-Phospho-L-aspartate. Reaction R00480 (DRW48_06555), as in step 1 of module M00527.
Step 2: 4-Phospho-L-aspartate <=> L-Aspartate 4-semialdehyde. Reaction R02291 (DRW48_02370), as in step 2 of module M00527.
Step 3: L-Aspartate 4-semialdehyde <=> L-Homoserine. L-Homoserine + NAD+ <=> L-Aspartate 4-semialdehyde + NADH + H+ (R01773, EC 1.1.1.3). Catalysed by homoserine dehydrogenase: DRW48_00055. Alternatively: L-Homoserine + NADP+ <=> L-Aspartate 4-semialdehyde + NADPH + H+ (R01775, EC 1.1.1.3). Catalysed by homoserine dehydrogenase: DRW48_00055.
Step 4: L-Homoserine <=> O-Phospho-L-homoserine. Reaction R01771.
Step 5: O-Phospho-L-homoserine <=> L-Threonine. O-Phospho-L-homoserine + H2O <=> L-Threonine + Orthophosphate (R01466, EC 4.2.3.1). Catalysed by threonine synthase: DRW48_04750.

Ornithine-ammonia cycle (module M00978, partly present):
Step 1: Ammonia <=> L-Glutamine. ATP + L-Glutamate + Ammonia <=> ADP + Orthophosphate + L-Glutamine (R00253, EC 6.3.1.2). Catalysed by glutamine synthetase: DRW48_00520, DRW48_00535, glnA (DRW48_04830).
Step 2: L-Glutamine <=> Carbamoyl phosphate. 2 ATP + L-Glutamine + HCO3- + H2O <=> 2 ADP + Orthophosphate + L-Glutamate + Carbamoyl phosphate (R00575, EC 6.3.5.5). Catalysed by carbamoyl-phosphate synthase large subunit: DRW48_05315; carbamoyl-phosphate synthase small subunit: DRW48_01820.
Step 3: Carbamoyl phosphate <=> L-Citrulline. Carbamoyl phosphate + L-Ornithine <=> Orthophosphate + L-Citrulline (R01398, EC 2.1.3.3). Catalysed by ornithine carbamoyltransferase: argF (DRW48_03110).
Step 4: L-Citrulline <=> N-(L-Arginino)succinate. ATP + L-Citrulline + L-Aspartate <=> AMP + Diphosphate + N-(L-Arginino)succinate (R01954, EC 6.3.4.5). Catalysed by argininosuccinate synthase: DRW48_01350.
Step 5: N-(L-Arginino)succinate <=> L-Arginine. N-(L-Arginino)succinate <=> Fumarate + L-Arginine (R01086, EC 4.3.2.1). Catalysed by argininosuccinate lyase: argH (DRW48_03000).
Step 6: L-Arginine <=> CO2 + Ammonia. Reaction R13308.

Phenylalanine biosynthesis, chorismate => phenylpyruvate => phenylalanine (module M00024, partly present):
Step 1: Chorismate <=> Prephenate (R01715, EC 5.4.99.5). Catalysed by chorismate mutase: DRW48_03170.
Step 2: Prephenate <=> Phenylpyruvate. Prephenate <=> Phenylpyruvate + H2O + CO2 (R01373, EC 4.2.1.51). Catalysed by prephenate dehydratase: DRW48_09750.
Step 3: Phenylpyruvate <=> L-Phenylalanine. L-Phenylalanine + 2-Oxoglutarate <=> Phenylpyruvate + L-Glutamate (R00694, EC 2.6.1.1, 2.6.1.9). Catalysed by aspartate aminotransferase: DRW48_06030; aspartate aminotransferase: DRW48_05040; histidinol-phosphate aminotransferase: DRW48_02735, DRW48_12005.

C10-C20 isoprenoid biosynthesis, bacteria (module M00364, partly present):
Step 1: Dimethylallyl diphosphate + Isopentenyl diphosphate <=> Geranyl diphosphate. Dimethylallyl diphosphate + Isopentenyl diphosphate <=> Diphosphate + Geranyl diphosphate (R01658, EC 2.5.1.1). Catalysed by farnesyl diphosphate synthase: DRW48_05775.
Step 2: Geranyl diphosphate + Isopentenyl diphosphate <=> trans,trans-Farnesyl diphosphate. Geranyl diphosphate + Isopentenyl diphosphate <=> Diphosphate + trans,trans-Farnesyl diphosphate (R02003, EC 2.5.1.10). Catalysed by farnesyl diphosphate synthase: DRW48_05775.
Step 3: trans,trans-Farnesyl diphosphate + Isopentenyl diphosphate <=> Geranylgeranyl diphosphate. Reaction R02061.

Further reactions:
  Geranylgeranyl diphosphate <=> Prephytoene diphosphate. 2 Geranylgeranyl diphosphate <=> Diphosphate + Prephytoene diphosphate (R02065, EC 2.5.1.32). Catalysed by 15-cis-phytoene synthase: DRW48_12715.
  Prephytoene diphosphate <=> 15-cis-Phytoene. Prephytoene diphosphate <=> Diphosphate + 15-cis-Phytoene (R04218, EC 2.5.1.32). Catalysed by 15-cis-phytoene synthase: DRW48_12715.
  Acetyl-CoA <=> Acetoacetyl-CoA. 2 Acetyl-CoA <=> CoA + Acetoacetyl-CoA (R00238, EC 2.3.1.9). Catalysed by acetyl-CoA C-acetyltransferase: DRW48_04450, DRW48_04920, DRW48_05525, DRW48_11330, DRW48_13050.
  5-Methylphenazine-1-carboxylate <=> Pyocyanine. 5-Methylphenazine-1-carboxylate + NADH + Oxygen <=> Pyocyanine + NAD+ + CO2 + H2O (R11346, EC 1.14.13.218). Catalysed by 5-methylphenazine-1-carboxylate 1-monooxygenase: DRW48_00150.
  Demethylmenaquinol <=> Menaquinol. Demethylmenaquinol + S-Adenosyl-L-methionine <=> Menaquinol + S-Adenosyl-L-homocysteine (R09736, EC 2.1.1.163). Catalysed by demethylmenaquinone methyltransferase / 2-methoxy-6-polyprenyl-1,4-benzoquinol methylase: DRW48_05365.
  D-Fructose 6-phosphate <=> D-Mannose 6-phosphate. D-Mannose 6-phosphate <=> D-Fructose 6-phosphate (R00772, EC 5.3.1.8). Catalysed by mannose-1-phosphate guanylyltransferase / mannose-6-phosphate isomerase: DRW48_07725.
  D-Mannose 6-phosphate <=> D-Mannose 1-phosphate (R01818, EC 5.4.2.8). Catalysed by phosphomannomutase: DRW48_04610.
  D-Mannose 1-phosphate <=> GDP-mannose. GTP + D-Mannose 1-phosphate <=> Diphosphate + GDP-mannose (R00885, EC 2.7.7.13). Catalysed by mannose-1-phosphate guanylyltransferase / mannose-6-phosphate isomerase: DRW48_07725.
  Glycine <=> 5-Aminolevulinate. Succinyl-CoA + Glycine <=> 5-Aminolevulinate + CoA + CO2 (R00830, EC 2.3.1.37). Catalysed by 5-aminolevulinate synthase: hemA (DRW48_07165).
  Uroporphyrinogen III <=> Precorrin 2. 2 S-Adenosyl-L-methionine + Uroporphyrinogen III <=> 2 S-Adenosyl-L-homocysteine + Precorrin 2 (R03194, EC 2.1.1.107). Catalysed by uroporphyrin-III C-methyltransferase: cobA (DRW48_08300).
  Anthranilate <=> Anthraniloyl-CoA. ATP + Anthranilate + CoA <=> AMP + Diphosphate + Anthraniloyl-CoA (R00982, EC 6.2.1.32). Catalysed by 2-aminobenzoate-CoA ligase: DRW48_06115.
  Anthraniloyl-CoA <=> 2-Methylquinolin-4-ol. Anthraniloyl-CoA + 2 Malonyl-CoA <=> 2-Methylquinolin-4-ol + 3 CO2 + 3 CoA (R12049, EC 2.3.1.-). Catalysed by acyl carrier protein: DRW48_12185, DRW48_15140.
  Indoleglycerol phosphate <=> Indole. Indoleglycerol phosphate <=> Indole + D-Glyceraldehyde 3-phosphate (R02340, EC 4.2.1.20). Catalysed by tryptophan synthase beta chain: trpB.
  L-Methionine <=> S-Adenosyl-L-methionine. Orthophosphate + Diphosphate + S-Adenosyl-L-methionine <=> ATP + L-Methionine + H2O (R00177, EC 2.5.1.6). Catalysed by S-adenosylmethionine synthetase: DRW48_10125.
  L-Arogenate <=> L-Tyrosine. L-Arogenate + NAD+ <=> L-Tyrosine + CO2 + NADH + H+ (R00732, EC 1.3.1.43). Catalysed by cyclohexadieny/prephenate dehydrogenase: DRW48_12010.
  L-Arogenate <=> L-Phenylalanine. L-Arogenate <=> L-Phenylalanine + H2O + CO2 (R00691, EC 4.2.1.51). Catalysed by prephenate dehydratase: DRW48_09750.
  L-Glutamate + L-Cysteine => gamma-L-Glutamyl-L-cysteine. ATP + L-Glutamate + L-Cysteine <=> ADP + Orthophosphate + gamma-L-Glutamyl-L-cysteine (R00894, EC 6.3.2.2). Catalysed by glutamate---cysteine ligase: DRW48_02905.
